One subsystem of Streptococcus_2 (cgj-tang/MAMBO_MCMC_run), a genome-scale metabolic model of an organism or community that the file does not name: 12 reactions and 8 genes.
The model file names no subsystems; reactions are grouped by the subsystem or pathway that their identifiers have in BiGG, VMH, KEGG or MetaCyc, so a group may be only a fragment of its pathway.

1. GTP 7,8-8,9-dihydrolase, EC 3.5.4.16
   H2O + GTP => Formamidopyrimidine nucleoside triphosphate  (cytosol_0)
   Genes: kb|g.2607.peg.1551

2. Formamidopyrimidine nucleoside triphosphate 7,8-8,9-dihydrolase, EC 3.5.4.16
   H2O + Formamidopyrimidine nucleoside triphosphate <=> Formate + H+ + 2,5-Diaminopyrimidine nucleoside triphosphate  (cytosol_0)
   Genes: kb|g.2607.peg.1551

3. GTP 7,8-8,9-dihydrolase, EC 3.5.4.16
   2,5-Diaminopyrimidine nucleoside triphosphate <=> 2,5-Diamino-6-(5'-triphosphoryl-3',4'-trihydroxy-2'-oxopentyl)- amino-4-oxopyrimidine  (cytosol_0)
   Genes: kb|g.2607.peg.1551

4. 2-Amino-4-hydroxy-6-(erythro-1,2,3-trihydroxypropyl), EC 3.5.4.16
   2,5-Diamino-6-(5'-triphosphoryl-3',4'-trihydroxy-2'-oxopentyl)- amino-4-oxopyrimidine => H2O + 7,8-Dihydroneopterin 3'-triphosphate  (cytosol_0)
   Genes: kb|g.2607.peg.1551

5. 2-Amino-4-hydroxy-6-(D-erythro-1,2,3-trihydroxypropyl)-7,8-, EC 4.1.2.25
   Dihydroneopterin <=> Glycolaldehyde + 6-hydroxymethyl dihydropterin  (cytosol_0)
   Genes: kb|g.2607.peg.1572

6. 2-Amino-4-hydroxy-6-hydroxymethyl-7,8-dihydropteridine:4-, EC 2.5.1.15
   ABEE + 6-hydroxymethyl dihydropterin <=> H2O + Dihydropteroate  (cytosol_0)
   Genes: kb|g.2607.peg.1753

7. 7,8-dihydropteroate:L-glutamate ligase (ADP-forming), EC 6.3.2.12, 6.3.2.17
   ATP + L-Glutamate + Dihydropteroate => ADP + Phosphate + H+ + Dihydrofolate  (cytosol_0)
   Genes: ((kb|g.2607.peg.814) or (kb|g.2607.peg.1268)) and ((kb|g.2607.peg.814) or (kb|g.2607.peg.1268))

8. ATP:2-amino-4-hydroxy-6-hydroxymethyl-7,8-dihydropteridine, EC 2.7.6.3
   ATP + 6-hydroxymethyl dihydropterin <=> AMP + 2-Amino-4-hydroxy-6-hydroxymethyl-7-8-dihydropteridinediphosphate  (cytosol_0)
   Genes: kb|g.2607.peg.1558

9. 2-Amino-4-hydroxy-6-hydroxymethyl-7,8-dihydropteridine-, EC 2.5.1.15
   ABEE + 2-Amino-4-hydroxy-6-hydroxymethyl-7-8-dihydropteridinediphosphate => PPi + Dihydropteroate  (cytosol_0)
   Genes: kb|g.2607.peg.1753

10. chorismate:L-glutamine aminotransferase, EC 2.6.1.85
   L-Glutamine + Chorismate <=> L-Glutamate + ADC  (cytosol_0)
   Genes: (kb|g.2607.peg.124) or (kb|g.2607.peg.1252) or (kb|g.2607.peg.1252)

11. Tetrahydrofolate:L-glutamate gamma-ligase (ADP-forming), EC 6.3.2.17
   ATP + L-Glutamate + Tetrahydrofolate => ADP + Phosphate + H+ + THF-L-glutamate  (cytosol_0)
   Genes: ((kb|g.2607.peg.814) or (kb|g.2607.peg.1268)) and ((kb|g.2607.peg.814) or (kb|g.2607.peg.1268))

12. 4-amino-4-deoxychorismate pyruvate-lyase, EC 4.1.3.38
   ADC => Pyruvate + H+ + ABEE  (cytosol_0)
   Genes: kb|g.2607.peg.124

Genes: kb|g.2607.peg.1551, kb|g.2607.peg.124, kb|g.2607.peg.814, kb|g.2607.peg.1268, kb|g.2607.peg.1753, kb|g.2607.peg.1572, kb|g.2607.peg.1558, kb|g.2607.peg.1252

Subsystem: Folate biosynthesis